Path2Models BMID000000140475: Novobiocin biosynthesis
Organism: Streptococcus pneumoniae (strain P1031)
2 reactions and 2 genes.
The model assigns no subsystems; reactions are grouped by the KEGG pathway of their KEGG reaction, so a group may be only a fragment of its pathway. Arrows are two-way because the pipeline did not curate directions.

reaction | equation | compartment | EC | gene rule | PMID
Prephenate:NAD+ oxidoreductase(decarboxylating) | prephenate + NAD(+) <-> NADH(2-) + CO(2) + 3-(4-hydroxyphenyl)pyruvate | intracellular | 1.3.1.12, 1.3.1.43, 1.3.1.52 | SPP_1393 or MetaCyc_GHE7_1366_MONOMER | -
L-tyrosine:2-oxoglutarate aminotransferase | 2-oxoglutarate + L-tyrosine zwitterion <-> 3-(4-hydroxyphenyl)pyruvate + L-glutamate | intracellular | 2.6.1.1, 2.6.1.5, 2.6.1.57, 2.6.1.9 | - | -

Genes: SPP_1393, MetaCyc_GHE7_1366_MONOMER